2702.446 (emmamglass/bacterialvaginosis_interactions): Amino sugar and nucleotide sugar metabolism
Organism: Gardnerella vaginalis
7 reactions and 6 genes.
The model file names no subsystems; reactions are grouped by the subsystem or pathway that their identifiers have in BiGG, VMH, KEGG or MetaCyc, so a group may be only a fragment of its pathway.
Gene identifiers with a prefix, such as vig:BKP57_05100, appear to be sequence matches in KEGG and can belong to other species.

- Chitobiose + H2O <-> 2 N-Acetyl-beta-D-glucosamine in the cytosol. chitobiose N-acetylglucosaminohydrolase (EC 3.2.1.52), encoded by vig:BKP57_05100.
- D-Glucosamine phosphate <-> D-Glucosamine1-phosphate in the cytosol. Phosphoglucosamine Mutase (EC 5.4.2.10), encoded by gva:HMPREF0424_1148.
- Acetyl-CoA + D-Glucosamine1-phosphate -> CoA + H+ + N-Acetyl-D-glucosamine1-phosphate in the cytosol. Glucosamine-1-Phosphate N-Acetyltransferase (EC 2.3.1.157), encoded by gva:HMPREF0424_1013.
- N-Acetyl-D-glucosamine1-phosphate + UTP <-> PPi + UDP-N-acetylglucosamine in the cytosol. Udp-N-Acetylglucosamine Diphosphorylase (EC 2.7.7.23), encoded by gva:HMPREF0424_1013.
- UDP-N-acetylglucosamine + Phosphoenolpyruvate -> UDP-N-acetylglucosamine enolpyruvate + Phosphate in the cytosol. Phosphoenolpyruvate:Udp-N-Acetyl-D-Glucosamine 1-Carboxyvinyl-Transferase (EC 2.5.1.7), encoded by bcv:Bcav_3260 or gva:HMPREF0424_0206.
- NADP + UDP-MurNAc <-> NADPH + H+ + UDP-N-acetylglucosamine enolpyruvate in the cytosol. UDP-N-acetylmuramate:NADP+ oxidoreductase (EC 1.1.1.158, 1.3.1.98), encoded by gva:HMPREF0424_0240.
- UDP-MurNAc + NAD <-> NADH + H+ + UDP-N-acetylglucosamine enolpyruvate in the cytosol. UDP-N-acetylmuramate:NADP+ oxidoreductase (EC 1.1.1.158, 1.3.1.98), encoded by gva:HMPREF0424_0240.

Genes: vig:BKP57_05100, gva:HMPREF0424_1148, gva:HMPREF0424_1013, bcv:Bcav_3260, gva:HMPREF0424_0206, gva:HMPREF0424_0240